Tryptophan metabolism in Cedecea davisae DSM 4568
Subsystem of AGORA 1.03 Cedecea davisae DSM 4568, a genome-scale metabolic model of Cedecea davisae DSM 4568. It holds 13 reactions and 10 genes.

- 5-hydroxy-L-tryptophan + H+ -> CO2 + serotonin(1+) in the cytosol. 5-Hydroxy-L-Tryptophan Decarboxy-Lyase (EC 4.1.1.28), encoded by g.32230.CDS.4229.
- 5-hydroxykynurenine + H+ -> 5-Hydroxykynurenamine + CO2 in the cytosol. 5-Hydroxykynurenamine Decarboxy-Lyase (EC 4.1.1.28), encoded by g.32230.CDS.4229.
- 2 Acetyl-CoA <-> Acetoacetyl-CoA + CoA in the cytosol. Acetyl Coenzyme A C-Acetyltransferase (EC 2.3.1.9), encoded by (g.32230.CDS.2506 or g.32230.CDS.2161 or g.32230.CDS.4098) or (g.32230.CDS.4098 or g.32230.CDS.2161 or g.32230.CDS.2506).
- chorismate + L-glutamine -> anthranilate + L-glutamate(1-) + H+ + pyruvate in the cytosol. anthranilate synthase (EC 4.1.3.27), encoded by 566551.4.peg.2205 or 566551.4.peg.2206.
- anthranilate + 5-Phospho-alpha-D-ribose 1-diphosphate -> Diphosphate + N-(5-Phospho-D-ribosyl)anthranilate in the cytosol. anthranilate phosphoribosyltransferase (EC 2.4.2.18), encoded by 566551.4.peg.2206.
- N-(5-Phospho-D-ribosyl)anthranilate <-> 1-(2-Carboxyphenylamino)-1-deoxy-D-ribulose 5-phosphate in the cytosol. phosphoribosylanthranilate isomerase (EC 5.3.1.24), encoded by 566551.4.peg.2207.
- 1-(2-Carboxyphenylamino)-1-deoxy-D-ribulose 5-phosphate + H+ -> C-(3-Indolyl)-glycerol 3-phosphate + CO2 + H2O in the cytosol. indole-3-glycerol-phosphate synthase (EC 4.1.1.48), encoded by 566551.4.peg.2207.
- C-(3-Indolyl)-glycerol 3-phosphate + L-serine -> Glyceraldehyde 3-phosphate + H2O + L-tryptophan in the cytosol. tryptophan synthase (indoleglycerol phosphate) (EC 4.2.1.20), encoded by 566551.4.peg.2208 or 566551.4.peg.2209.
- H+ + L-tryptophan -> CO2 + tryptaminium in the cytosol. L-Tryptophan Decarboxy-Lyase (EC 4.1.1.28), encoded by g.32230.CDS.4229.
- 2-Oxoglutarate + L-tryptophan <-> L-glutamate(1-) + Indolepyruvate in the cytosol. tryptophan transaminase (EC 2.6.1.27), encoded by 566551.4.peg.2658.
- C-(3-Indolyl)-glycerol 3-phosphate -> Glyceraldehyde 3-phosphate + Indole in the cytosol. tryptophan synthase (indoleglycerol phosphate) (EC 4.1.2.8, 4.2.1.20), encoded by 566551.4.peg.2208 or 566551.4.peg.2209.
- Indole + L-serine -> H2O + L-tryptophan in the cytosol. tryptophan synthase (indole) (EC 4.2.1.122, 4.2.1.20), encoded by 566551.4.peg.2208 or 566551.4.peg.2209.
- chorismate + Ammonium -> anthranilate + H2O + H+ + pyruvate in the cytosol. anthranilate synthase 2 (EC 4.1.3.27), encoded by 566551.4.peg.2205 or 566551.4.peg.2206.